Biosynthesis of cofactors - Kitasatospora albolonga (part 2 of 2)
KEGG pathway kab01240
Organism: Kitasatospora albolonga (Prokaryotes > Bacteria > Actinomycetota > Kitasatospora)
Genes are placed on KEGG's reference pathway by orthology. The organism may not use every step.

De novo pyrimidine biosynthesis, glutamine (+ PRPP) => UMP (module M00051, partly present)
6. Orotidine 5'-phosphate => UMP. Orotidine 5'-phosphate <=> UMP + CO2 (R00965, EC 4.1.1.23). Catalysed by orotidine-5'-phosphate decarboxylase: B7C62_03925.

Thiamine biosynthesis, prokaryotes, AIR (+ DXP/glycine) => TMP/TPP (module M00895, partly present)
1. Sulfur-carrier protein => Adenylyl-[sulfur-carrier protein]. Reaction R07459. No gene is listed for this step.
2. Adenylyl-[sulfur-carrier protein] => Thiocarboxy-[sulfur-carrier protein]. Reaction R07461. No gene is listed for this step.
3. New starting compound: Glycine => Iminoglycine. Glycine + Oxygen <=> Iminoglycine + Hydrogen peroxide (R07463, EC 1.4.3.19). Catalysed by glycine oxidase: B7C62_07335.
4. 1-Deoxy-D-xylulose 5-phosphate + Iminoglycine + Thiocarboxy-[sulfur-carrier protein] => 2-[(2R,5Z)-2-Carboxy-4-methylthiazol-5(2H)-ylidene]ethyl phosphate. 1-Deoxy-D-xylulose 5-phosphate + Iminoglycine + Thiocarboxy-[sulfur-carrier protein] <=> 2-[(2R,5Z)-2-Carboxy-4-methylthiazol-5(2H)-ylidene]ethyl phosphate + Sulfur-carrier protein + 2 H2O (R10247, EC 2.8.1.10). Catalysed by thiazole synthase: B7C62_07345.
5. 2-[(2R,5Z)-2-Carboxy-4-methylthiazol-5(2H)-ylidene]ethyl phosphate => 2-(2-Carboxy-4-methylthiazol-5-yl)ethyl phosphate. Reaction R09977. No gene is listed for this step.
6. New starting compound: Aminoimidazole ribotide => 4-Amino-2-methyl-5-(phosphooxymethyl)pyrimidine. Aminoimidazole ribotide + S-Adenosyl-L-methionine <=> 4-Amino-2-methyl-5-(phosphooxymethyl)pyrimidine + 5'-Deoxyadenosine + L-Methionine + Formate + CO (R03472, EC 4.1.99.17). Catalysed by phosphomethylpyrimidine synthase: B7C62_17510.
7. 4-Amino-2-methyl-5-(phosphooxymethyl)pyrimidine => 4-Amino-5-hydroxymethyl-2-methylpyrimidine diphosphate. ATP + 4-Amino-2-methyl-5-(phosphooxymethyl)pyrimidine <=> ADP + 4-Amino-5-hydroxymethyl-2-methylpyrimidine diphosphate (R04509, EC 2.7.4.7). Catalysed by hydroxymethylpyrimidine/phosphomethylpyrimidine kinase: B7C62_27220.
8. 4-Amino-5-hydroxymethyl-2-methylpyrimidine diphosphate + 2-(2-Carboxy-4-methylthiazol-5-yl)ethyl phosphate => Thiamin monophosphate. 4-Amino-5-hydroxymethyl-2-methylpyrimidine diphosphate + 2-(2-Carboxy-4-methylthiazol-5-yl)ethyl phosphate <=> Thiamin monophosphate + Diphosphate + CO2 (R10712, EC 2.5.1.3). Catalysed by thiamine-phosphate pyrophosphorylase: B7C62_07315.
9. Thiamin monophosphate => Thiamin diphosphate. ATP + Thiamin monophosphate <=> ADP + Thiamin diphosphate (R00617, EC 2.7.4.16). Catalysed by thiamine-monophosphate kinase: B7C62_27215.

NAD biosynthesis, tryptophan => quinolinate => NAD (module M00912, partly present)
1. L-Tryptophan => L-Formylkynurenine. L-Tryptophan + Oxygen <=> L-Formylkynurenine (R00678, EC 1.13.11.11). Catalysed by tryptophan 2,3-dioxygenase: B7C62_15500.
2. L-Formylkynurenine => L-Kynurenine. Reaction R01959. No gene is listed for this step.
3. L-Kynurenine => 3-Hydroxy-L-kynurenine. Reaction R01960. No gene is listed for this step.
4. 3-Hydroxy-L-kynurenine => 3-Hydroxyanthranilate. 3-Hydroxy-L-kynurenine + H2O <=> 3-Hydroxyanthranilate + L-Alanine (R02668, EC 3.7.1.3). Catalysed by kynureninase: B7C62_15495.
5. 3-Hydroxyanthranilate => 2-Amino-3-carboxymuconate semialdehyde. Reaction R02665. No gene is listed for this step.
6. 2-Amino-3-carboxymuconate semialdehyde => Quinolinate. Quinolinate + H2O <=> 2-Amino-3-carboxymuconate semialdehyde (R04293). Non-enzymatic.
7. Quinolinate => Nicotinate D-ribonucleotide. Reaction R03348 (B7C62_14425), as in step 3 of module M00115.
8. Nicotinate D-ribonucleotide => Deamino-NAD+. Reaction R03005 (B7C62_09550), as in step 4 of module M00115.
9. Deamino-NAD+ => NAD+. Reaction R00257 (B7C62_08025), as in step 5 of module M00115.

Pantothenate biosynthesis, valine/L-aspartate => pantothenate (module M00119, partly present)
1. L-Valine <=> 3-Methyl-2-oxobutanoic acid. L-Valine + 2-Oxoglutarate <=> 3-Methyl-2-oxobutanoic acid + L-Glutamate (R01214, EC 2.6.1.42). Catalysed by branched-chain amino acid aminotransferase: B7C62_04270, B7C62_26835.
2. 3-Methyl-2-oxobutanoic acid => 2-Dehydropantoate. 5,10-Methylenetetrahydrofolate + 3-Methyl-2-oxobutanoic acid + H2O <=> Tetrahydrofolate + 2-Dehydropantoate (R01226, EC 2.1.2.11). Catalysed by 3-methyl-2-oxobutanoate hydroxymethyltransferase: B7C62_08050.
3. 2-Dehydropantoate => (R)-Pantoate. Reaction R02472. No gene is listed for this step.
4. New starting compound: L-Aspartate => beta-Alanine. L-Aspartate <=> beta-Alanine + CO2 (R00489, EC 4.1.1.11). Catalysed by aspartate 1-decarboxylase: B7C62_33315.
5. (R)-Pantoate + beta-Alanine => Pantothenate. ATP + (R)-Pantoate + beta-Alanine <=> AMP + Diphosphate + Pantothenate (R02473, EC 6.3.2.1). Catalysed by pantoate--beta-alanine ligase: B7C62_14435.

F420 biosynthesis, archaea (module M00378, partly present)
1. 5-Amino-6-(1-D-ribitylamino)uracil => 5-Amino-5-(4-hydroxybenzyl)-6-(D-ribitylimino)-5,6-dihydrouracil. Reaction R12161. No gene is listed for this step.
2. 5-Amino-5-(4-hydroxybenzyl)-6-(D-ribitylimino)-5,6-dihydrouracil => 7,8-Didemethyl-8-hydroxy-5-deazariboflavin. Reaction R12162. No gene is listed for this step.
3. New starting compound: (2S)-2-Phospholactate => (2S)-Lactyl-2-diphospho-5'-guanosine. (2S)-2-Phospholactate + GTP <=> (2S)-Lactyl-2-diphospho-5'-guanosine + Diphosphate (R09397, EC 2.7.7.68). Catalysed by 2-phospho-L-lactate/phosphoenolpyruvate guanylyltransferase: B7C62_27190.
4. (2S)-Lactyl-2-diphospho-5'-guanosine + 7,8-Didemethyl-8-hydroxy-5-deazariboflavin => Coenzyme F420-0. 7,8-Didemethyl-8-hydroxy-5-deazariboflavin + (2S)-Lactyl-2-diphospho-5'-guanosine <=> Coenzyme F420-0 + GMP (R09398, EC 2.7.8.28). Catalysed by LPPG:FO 2-phospho-L-lactate transferase: B7C62_12010.
5. Coenzyme F420-0 => Coenzyme F420-1. Coenzyme F420-0 + GTP + L-Glutamate <=> Coenzyme F420-1 + GDP + Orthophosphate (R09399, EC 6.3.2.31). Catalysed by coenzyme F420-0:L-glutamate ligase / coenzyme F420-1:gamma-L-glutamate ligase: B7C62_12850.
6. Coenzyme F420-1 => Coenzyme F420. Coenzyme F420-1 + GTP + L-Glutamate <=> Coenzyme F420 + GDP + Orthophosphate (R09400, EC 6.3.2.34). Catalysed by coenzyme F420-0:L-glutamate ligase / coenzyme F420-1:gamma-L-glutamate ligase: B7C62_12850.

Molybdenum cofactor biosynthesis, GTP => molybdenum cofactor (module M00880, partly present)
1. GTP => (8S)-3',8-Cyclo-7,8-dihydroguanosine 5'-triphosphate. GTP + S-Adenosyl-L-methionine + Reduced acceptor <=> (8S)-3',8-Cyclo-7,8-dihydroguanosine 5'-triphosphate + 5'-Deoxyadenosine + L-Methionine + Acceptor (R09394, EC 4.1.99.22). Catalysed by GTP 3',8-cyclase: B7C62_05935.
2. (8S)-3',8-Cyclo-7,8-dihydroguanosine 5'-triphosphate => Precursor Z. (8S)-3',8-Cyclo-7,8-dihydroguanosine 5'-triphosphate + H2O <=> Precursor Z + Diphosphate (R11372, EC 4.6.1.17). Catalysed by cyclic pyranopterin monophosphate synthase: B7C62_13150.
3. Precursor Z => Molybdopterin. Precursor Z + 2 Thiocarboxy-[sulfur-carrier protein] <=> Molybdopterin + 2 Sulfur-carrier protein (R09395, EC 2.8.1.12). Catalysed by molybdopterin synthase catalytic subunit: B7C62_24825.
4. Molybdopterin => Adenylated molybdopterin. Reaction R09726. No gene is listed for this step.
5. Adenylated molybdopterin => Molybdoenzyme molybdenum cofactor. Adenylated molybdopterin + Molybdate <=> Molybdoenzyme molybdenum cofactor + AMP + H2O (R09735, EC 2.10.1.1). Catalysed by molybdopterin molybdotransferase: B7C62_13155, B7C62_16645.

C1-unit interconversion, prokaryotes (module M00140, partly present)
1. Tetrahydrofolate => 5,10-Methylenetetrahydrofolate. 5,10-Methylenetetrahydrofolate + Glycine + H2O <=> Tetrahydrofolate + L-Serine (R00945, EC 2.1.2.1). Catalysed by glycine hydroxymethyltransferase: B7C62_25760, B7C62_26425.
2. 5,10-Methylenetetrahydrofolate <=> 5,10-Methenyltetrahydrofolate. 5,10-Methylenetetrahydrofolate + NADP+ <=> 5,10-Methenyltetrahydrofolate + NADPH (R01220, EC 1.5.1.5). Catalysed by methylenetetrahydrofolate dehydrogenase (NADP+) / methenyltetrahydrofolate cyclohydrolase: B7C62_22710.
3. 5,10-Methenyltetrahydrofolate <=> 10-Formyltetrahydrofolate. 5,10-Methenyltetrahydrofolate + H2O <=> 10-Formyltetrahydrofolate + H+ (R01655, EC 3.5.4.9). Catalysed by methylenetetrahydrofolate dehydrogenase (NADP+) / methenyltetrahydrofolate cyclohydrolase: B7C62_22710.
4. 10-Formyltetrahydrofolate => Tetrahydrofolate. Reaction R00943. No gene is listed for this step.

Further reactions
- Cobalt-sirohydrochlorin => Cobalt-factor III. Cobalt-sirohydrochlorin + S-Adenosyl-L-methionine <=> Cobalt-factor III + S-Adenosyl-L-homocysteine (R05808, EC 2.1.1.151). Catalysed by precorrin-2 C20-methyltransferase / precorrin-3B C17-methyltransferase: B7C62_18145.
- Cobalt-precorrin 4 => Cobalt-precorrin 5A. Cobalt-precorrin 4 + S-Adenosyl-L-methionine <=> Cobalt-precorrin 5A + S-Adenosyl-L-homocysteine (R05810, EC 2.1.1.271). Catalysed by precorrin-4/cobalt-precorrin-4 C11-methyltransferase: B7C62_18065.
- Cobalt-precorrin 6 => Cobalt-dihydro-precorrin 6. Cobalt-precorrin 6 + NADH + H+ <=> Cobalt-dihydro-precorrin 6 + NAD+ (R05812, EC 1.3.1.106). Catalysed by precorrin-6A/cobalt-precorrin-6A reductase: B7C62_18140.
- Cobalt-dihydro-precorrin 6 => Cobalt-precorrin 7. Cobalt-dihydro-precorrin 6 + S-Adenosyl-L-methionine <=> Cobalt-precorrin 7 + S-Adenosyl-L-homocysteine + CO2 (R07774, EC 2.1.1.196). Catalysed by precorrin-6B C5,15-methyltransferase / cobalt-precorrin-6B C5,C15-methyltransferase: B7C62_04340, B7C62_18060.
- Cobalt-precorrin 7 => Cobalt-precorrin 8. Cobalt-precorrin 7 + S-Adenosyl-L-methionine <=> Cobalt-precorrin 8 + S-Adenosyl-L-homocysteine (R07775, EC 2.1.1.289). Catalysed by precorrin-6B C5,15-methyltransferase / cobalt-precorrin-6B C5,C15-methyltransferase: B7C62_04340, B7C62_18060.
- Cobalt-precorrin 8 <=> Cobyrinate (R05814, EC 5.4.99.60). Catalysed by precorrin-8X/cobalt-precorrin-8 methylmutase: cobH.
- Cobyrinate => Cob(II)yrinate a,c diamide. Cobyrinate + 2 L-Glutamine + 2 ATP + 2 H2O <=> Cob(II)yrinate a,c diamide + 2 L-Glutamate + 2 ADP + 2 Orthophosphate (R05815, EC 6.3.5.11). Catalysed by cobyrinic acid a,c-diamide synthase: B7C62_06095.
- Malonyl-[acp] methyl ester => 3-Ketoglutaryl-[acp] methyl ester. Malonyl-[acp] methyl ester + Malonyl-[acyl-carrier protein] <=> 3-Ketoglutaryl-[acp] methyl ester + CO2 + Acyl-carrier protein (R10115, EC 2.3.1.179). Catalysed by 3-oxoacyl-[acyl-carrier-protein] synthase II: B7C62_01305, B7C62_08820, B7C62_24080, B7C62_24085, B7C62_28860.
- 3-Ketoglutaryl-[acp] methyl ester => 3-Hydroxyglutaryl-[acp] methyl ester. 3-Ketoglutaryl-[acp] methyl ester + NADPH + H+ <=> 3-Hydroxyglutaryl-[acp] methyl ester + NADP+ (R10116, EC 1.1.1.100). Catalysed by 3-oxoacyl-[acyl-carrier protein] reductase: B7C62_03190, B7C62_05900, B7C62_05995, B7C62_13845, B7C62_18545, B7C62_20145, B7C62_24090, B7C62_28265, B7C62_30695.
- Glutaryl-[acp] methyl ester => 3-Ketopimeloyl-[acp] methyl ester. Glutaryl-[acp] methyl ester + Malonyl-[acyl-carrier protein] <=> 3-Ketopimeloyl-[acp] methyl ester + CO2 + Acyl-carrier protein (R10119, EC 2.3.1.179). Catalysed by 3-oxoacyl-[acyl-carrier-protein] synthase II: B7C62_01305, B7C62_08820, B7C62_24080, B7C62_24085, B7C62_28860.
- 3-Ketopimeloyl-[acp] methyl ester => 3-Hydroxypimeloyl-[acp] methyl ester. 3-Ketopimeloyl-[acp] methyl ester + NADPH + H+ <=> 3-Hydroxypimeloyl-[acp] methyl ester + NADP+ (R10120, EC 1.1.1.100). Catalysed by 3-oxoacyl-[acyl-carrier protein] reductase: B7C62_03190, B7C62_05900, B7C62_05995, B7C62_13845, B7C62_18545, B7C62_20145, B7C62_24090, B7C62_28265, B7C62_30695.
- Demethylmenaquinol => Menaquinol. Demethylmenaquinol + S-Adenosyl-L-methionine <=> Menaquinol + S-Adenosyl-L-homocysteine (R09736, EC 2.1.1.163). Catalysed by demethylmenaquinone methyltransferase / 2-methoxy-6-polyprenyl-1,4-benzoquinol methylase: B7C62_21275.
- 4-Hydroxybenzoate + all-trans-Polyprenyl diphosphate => 4-Hydroxy-3-polyprenylbenzoate. all-trans-Polyprenyl diphosphate + 4-Hydroxybenzoate <=> 4-Hydroxy-3-polyprenylbenzoate + Diphosphate (R05000, EC 2.5.1.39). Catalysed by 4-hydroxybenzoate polyprenyltransferase: ubiA (B7C62_13945).
- 4-Hydroxy-3-polyprenylbenzoate => 2-Polyprenylphenol. 2-Polyprenylphenol + CO2 <=> 4-Hydroxy-3-polyprenylbenzoate (R04985, EC 4.1.1.98). Catalysed by 4-hydroxy-3-polyprenylbenzoate decarboxylase: B7C62_13950; flavin prenyltransferase: B7C62_13935.
- 2-Methoxy-6-all-trans-polyprenyl-1,4-benzoquinol => 5-Methoxy-2-methyl-3-(all-trans-polyprenyl)benzene-1,4-diol. S-Adenosyl-L-methionine + 2-Methoxy-6-all-trans-polyprenyl-1,4-benzoquinol <=> S-Adenosyl-L-homocysteine + 5-Methoxy-2-methyl-3-(all-trans-polyprenyl)benzene-1,4-diol (R09737, EC 2.1.1.201). Catalysed by demethylmenaquinone methyltransferase / 2-methoxy-6-polyprenyl-1,4-benzoquinol methylase: B7C62_21275.
- D-Fructose 6-phosphate => D-Mannose 6-phosphate. D-Mannose 6-phosphate <=> D-Fructose 6-phosphate (R00772, EC 5.3.1.8). Catalysed by mannose-6-phosphate isomerase: B7C62_11955.
- D-Mannose 1-phosphate => GDP-mannose. GTP + D-Mannose 1-phosphate <=> Diphosphate + GDP-mannose (R00885, EC 2.7.7.13). Catalysed by mannose-1-phosphate guanylyltransferase: B7C62_12025.
- Glycine => 5-Aminolevulinate. Succinyl-CoA + Glycine <=> 5-Aminolevulinate + CoA + CO2 (R00830, EC 2.3.1.37). Catalysed by 5-aminolevulinate synthase: B7C62_33060.
- 7,8-Dihydroneopterin => 6-(Hydroxymethyl)-7,8-dihydropterin. 7,8-Dihydroneopterin <=> Glycolaldehyde + 6-(Hydroxymethyl)-7,8-dihydropterin (R03504, EC 4.1.2.25). Catalysed by 7,8-dihydroneopterin aldolase/epimerase/oxygenase: B7C62_14530.
- 6-(Hydroxymethyl)-7,8-dihydropterin => Dihydropteroate. 6-(Hydroxymethyl)-7,8-dihydropterin + 4-Aminobenzoate <=> Dihydropteroate + H2O (R03066, EC 2.5.1.15). Catalysed by dihydropteroate synthase: B7C62_14515.
- 6-Hydroxymethyl-7,8-dihydropterin diphosphate => Dihydropteroate. 6-Hydroxymethyl-7,8-dihydropterin diphosphate + 4-Aminobenzoate <=> Diphosphate + Dihydropteroate (R03067, EC 2.5.1.15). Catalysed by dihydropteroate synthase: B7C62_14515.
- Dihydropteroate => Dihydrofolate. ATP + Dihydropteroate + L-Glutamate <=> ADP + Orthophosphate + Dihydrofolate (R02237, EC 6.3.2.12, 6.3.2.17). Catalysed by dihydrofolate synthase / folylpolyglutamate synthase: B7C62_09720.
- D-Glucose 1-phosphate => UDP-glucose. UTP + D-Glucose 1-phosphate <=> Diphosphate + UDP-glucose (R00289, EC 2.7.7.9). Catalysed by UTP--glucose-1-phosphate uridylyltransferase: B7C62_13160.
- UDP-glucose => UDP-glucuronate. UDP-glucose + H2O + 2 NAD+ <=> UDP-glucuronate + 2 NADH + 2 H+ (R00286, EC 1.1.1.22). Catalysed by UDPglucose 6-dehydrogenase: B7C62_12120.
- 2-Oxo-3-hydroxy-4-phosphobutanoate <=> O-Phospho-4-hydroxy-L-threonine. O-Phospho-4-hydroxy-L-threonine + 2-Oxoglutarate <=> 2-Oxo-3-hydroxy-4-phosphobutanoate + L-Glutamate (R05085, EC 2.6.1.52). Catalysed by phosphoserine aminotransferase: B7C62_20455.
- Pyridoxine phosphate => Pyridoxal phosphate. Pyridoxine phosphate + Oxygen <=> Hydrogen peroxide + Pyridoxal phosphate (R00278, EC 1.4.3.5). Catalysed by pyridoxamine 5'-phosphate oxidase: B7C62_20765, B7C62_21125.
- 3-Aminopropanal => beta-Alanine. 3-Aminopropanal + NAD+ + H2O <=> beta-Alanine + NADH + H+ (R00904, EC 1.2.1.3). Catalysed by aldehyde dehydrogenase (NAD+): B7C62_03855, B7C62_05290, B7C62_08470, B7C62_09910, B7C62_14640, B7C62_23155.
- 8-Amino-7-(carboxyamino)nonanoate => Dethiobiotin. 8-Amino-7-(carboxyamino)nonanoate + ATP <=> Dethiobiotin + ADP + Orthophosphate (R12934, EC 6.3.3.3). Catalysed by dethiobiotin synthetase: B7C62_02900.
- L-Glutamate => gamma-L-Glutamyl-L-cysteine. ATP + L-Glutamate + L-Cysteine <=> ADP + Orthophosphate + gamma-L-Glutamyl-L-cysteine (R00894, EC 6.3.2.2). Catalysed by glutamate---cysteine ligase: B7C62_33785.
- D-Ribose 5-phosphate + D-Glyceraldehyde 3-phosphate + L-Glutamine => Pyridoxal phosphate. D-Ribose 5-phosphate + D-Glyceraldehyde 3-phosphate + L-Glutamine <=> Pyridoxal phosphate + L-Glutamate + 3 H2O + Orthophosphate (R10089, EC 4.3.3.6). Catalysed by pyridoxal 5'-phosphate synthase pdxS subunit: B7C62_04160; pyridoxal 5'-phosphate synthase pdxT subunit: B7C62_04155.
- 7,8-Dihydroneopterin 3'-triphosphate => 7,8-Dihydroneopterin. 7,8-Dihydroneopterin 3'-triphosphate + 3 H2O <=> 7,8-Dihydroneopterin + 3 Orthophosphate (R04620, EC 3.1.3.1). Catalysed by alkaline phosphatase D: B7C62_02995, B7C62_07115, B7C62_08190.
- Chorismate => 4-Amino-4-deoxychorismate. Chorismate + L-Glutamine <=> 4-Amino-4-deoxychorismate + L-Glutamate (R01716, EC 2.6.1.85). Catalysed by para-aminobenzoate synthetase component II: B7C62_16800; para-aminobenzoate synthetase component I: B7C62_04275.
- Phylloquinone => Phylloquinol. Phylloquinone + NADH + H+ <=> Phylloquinol + NAD+ (R03816, EC 1.6.5.2). Catalysed by NAD(P)H dehydrogenase (quinone): B7C62_13680, B7C62_14600; NAD(P)H dehydrogenase (quinone): B7C62_01495, B7C62_21640, B7C62_25335.
- Heme => Heme O. Heme + H2O + trans,trans-Farnesyl diphosphate <=> Heme O + Diphosphate (R07411, EC 2.5.1.141). Catalysed by heme o synthase: B7C62_06375.
- GTP => 7,8-Dihydroneopterin 3'-triphosphate. GTP + H2O <=> 7,8-Dihydroneopterin 3'-triphosphate + Formate (R00424, EC 3.5.4.16). Catalysed by GTP cyclohydrolase IA: B7C62_14545.
- 4-Methyl-5-(2-phosphooxyethyl)thiazole + 4-Amino-5-hydroxymethyl-2-methylpyrimidine diphosphate => Thiamin monophosphate. 4-Amino-5-hydroxymethyl-2-methylpyrimidine diphosphate + 4-Methyl-5-(2-phosphooxyethyl)thiazole <=> Diphosphate + Thiamin monophosphate (R03223, EC 2.5.1.3). Catalysed by thiamine-phosphate pyrophosphorylase: B7C62_07315.
- Menaquinone => Menaquinol. Menaquinone + H+ + NADH <=> Menaquinol + NAD+ (R02964, EC 1.6.5.2). Catalysed by NAD(P)H dehydrogenase (quinone): B7C62_13680, B7C62_14600; NAD(P)H dehydrogenase (quinone): B7C62_01495, B7C62_21640, B7C62_25335.
- NAD+ => NADP+. ATP + NAD+ <=> ADP + NADP+ (R00104, EC 2.7.1.23). Catalysed by NAD+ kinase: B7C62_05725.
- Tetrahydrofolate <=> THF-L-glutamate. ATP + Tetrahydrofolate + L-Glutamate <=> ADP + Orthophosphate + THF-L-glutamate (R00942, EC 6.3.2.17). Catalysed by dihydrofolate synthase / folylpolyglutamate synthase: B7C62_09720.
- 4-Amino-5-hydroxymethyl-2-methylpyrimidine => 4-Amino-2-methyl-5-(phosphooxymethyl)pyrimidine. ATP + 4-Amino-5-hydroxymethyl-2-methylpyrimidine <=> ADP + 4-Amino-2-methyl-5-(phosphooxymethyl)pyrimidine (R03471, EC 2.7.1.49). Catalysed by hydroxymethylpyrimidine/phosphomethylpyrimidine kinase: B7C62_27220.
- Enzyme N6-(dihydrolipoyl)lysine <=> Enzyme N6-(lipoyl)lysine. Enzyme N6-(dihydrolipoyl)lysine + NAD+ <=> Enzyme N6-(lipoyl)lysine + NADH + H+ (R07618, EC 1.8.1.4). Catalysed by dihydrolipoyl dehydrogenase: B7C62_07665, B7C62_30035.
- L-Methionine => S-Adenosyl-L-methionine. Orthophosphate + Diphosphate + S-Adenosyl-L-methionine <=> ATP + L-Methionine + H2O (R00177, EC 2.5.1.6). Catalysed by S-adenosylmethionine synthetase: B7C62_03900, B7C62_12835, B7C62_31055.
- Nicotinamide => Nicotinate. Nicotinamide + H2O <=> Nicotinate + Ammonia (R01268, EC 3.5.1.19). Catalysed by nicotinamidase/pyrazinamidase: B7C62_11325.
- Nicotinate => Nicotinate D-ribonucleotide. Nicotinate D-ribonucleotide + Diphosphate + ADP + Orthophosphate <=> Nicotinate + 5-Phospho-alpha-D-ribose 1-diphosphate + ATP + H2O + H+ (R01724, EC 6.3.4.21). Catalysed by nicotinate phosphoribosyltransferase: B7C62_11320.
- Cob(I)alamin => Cobamide coenzyme. ATP + Cob(I)alamin <=> Triphosphate + Cobamide coenzyme (R01492, EC 2.5.1.17). Catalysed by cob(I)alamin adenosyltransferase: B7C62_25840; cob(I)alamin adenosyltransferase: B7C62_06090.
- 3-(4-Hydroxyphenyl)pyruvate => Homogentisate. 3-(4-Hydroxyphenyl)pyruvate + Oxygen <=> Homogentisate + CO2 (R02521, EC 1.13.11.27). Catalysed by 4-hydroxyphenylpyruvate dioxygenase: B7C62_11370.
- L-Cysteine => [Enzyme]-S-sulfanylcysteine. [Enzyme]-cysteine + L-Cysteine <=> [Enzyme]-S-sulfanylcysteine + L-Alanine (R07460, EC 2.8.1.7). Catalysed by cysteine desulfurase: B7C62_07550, B7C62_26500.
- Octanoic acid => [Lipoyl-carrier protein E2]-N6-octanoyl-L-lysine. ATP + Octanoic acid + Lipoyl-carrier protein E2 <=> [Lipoyl-carrier protein E2]-N6-octanoyl-L-lysine + AMP + Diphosphate (R12429, EC 6.3.1.20). Catalysed by lipoate---protein ligase: B7C62_31325.
- THF-polyglutamate <=> THF-polyglutamate. ATP + THF-polyglutamate(n) + L-Glutamate <=> ADP + Orthophosphate + THF-polyglutamate(n+1) (R04241, EC 6.3.2.17). Catalysed by dihydrofolate synthase / folylpolyglutamate synthase: B7C62_09720.

Other genes on the map
- B7C62_14535: 2-amino-4-hydroxy-6-hydroxymethyldihydropteridine diphosphokinase [K00950; EC 2.7.6.3]

Modules complete in this genome
- Riboflavin biosynthesis, plants and bacteria, GTP => riboflavin/FMN/FAD (M00125)
- Adenine ribonucleotide biosynthesis, IMP => ADP,ATP (M00049)
- Pyrimidine ribonucleotide biosynthesis, UMP => UDP/UTP,CDP/CTP (M00052)
- NAD biosynthesis, aspartate => quinolinate => NAD (M00115)
- Coenzyme A biosynthesis, pantothenate => CoA (M00120)
- Heme biosynthesis, plants and bacteria, glutamate => heme (M00121)
- Cobalamin biosynthesis, cobyrinate a,c-diamide => cobalamin (M00122)
- Biotin biosynthesis, pimeloyl-ACP/CoA => biotin (M00123)
- Siroheme biosynthesis, glutamyl-tRNA => siroheme (M00846)
- Lipoic acid biosynthesis, plants and bacteria, octanoyl-ACP => dihydrolipoyl-E2/H (M00881)
- Heme biosynthesis, bacteria, glutamyl-tRNA => coproporphyrin III => heme (M00926)
- Pyridoxal phosphate biosynthesis, R5P + glyceraldehyde-3P + glutamine => pyridoxal-P (M00916)
- Menaquinone biosynthesis, futalosine pathway (M00930)
